Citrate cycle (TCA cycle) - Pectobacterium parmentieri SCC3193
KEGG pathway pec00020
Organism: Pectobacterium parmentieri SCC3193 (Prokaryotes > Bacteria > Enterobacteria > Pectobacterium)
Derived from the reference map by orthology, which does not show that the pathway is active here.
Class: Metabolism > Carbohydrate metabolism

The citrate cycle (TCA cycle, Krebs cycle) is an important aerobic pathway for the final steps of the oxidation of carbohydrates and fatty acids. The cycle starts with acetyl-CoA, the activated form of acetate, derived from glycolysis and pyruvate oxidation for carbohydrates and from beta oxidation of fatty acids. The two-carbon acetyl group in acetyl-CoA is transferred to the four-carbon compound of oxaloacetate to form the six-carbon compound of citrate. In a series of reactions two carbons in citrate are oxidized to CO2 and the reaction pathway supplies NADH for use in the oxidative phosphorylation and other metabolic processes. The pathway also supplies important precursor metabolites including 2-oxoglutarate. At the end of the cycle the remaining four-carbon part is transformed back to oxaloacetate. According to the genome sequence data, many organisms seem to lack genes for the full cycle, but contain genes for specific segments.

## Citrate cycle (TCA cycle, Krebs cycle) (module M00009, complete in this genome)
1) Acetyl-CoA + Oxaloacetate <=> Citrate. Citrate + CoA <=> Acetyl-CoA + H2O + Oxaloacetate (R00351, EC 2.3.3.1). Catalysed by citrate synthase: W5S_4244, W5S_3096.
2) Citrate <=> Isocitrate. Citrate <=> cis-Aconitate + H2O (R01325, EC 4.2.1.3). Catalysed by aconitate hydratase: W5S_2627; aconitate hydratase 2 / 2-methylisocitrate dehydratase: W5S_3880. Then: Isocitrate <=> cis-Aconitate + H2O (R01900, EC 4.2.1.3). Catalysed by aconitate hydratase: W5S_2627; aconitate hydratase 2 / 2-methylisocitrate dehydratase: W5S_3880. Alternatively: Citrate <=> Isocitrate (R01324, EC 4.2.1.3). Catalysed by aconitate hydratase: W5S_2627; aconitate hydratase 2 / 2-methylisocitrate dehydratase: W5S_3880.
3) Isocitrate => 2-Oxoglutarate. Isocitrate + NADP+ <=> Oxalosuccinate + NADPH + H+ (R01899, EC 1.1.1.42). Catalysed by isocitrate dehydrogenase: W5S_2102. Then: Oxalosuccinate <=> 2-Oxoglutarate + CO2 (R00268, EC 1.1.1.42). Catalysed by isocitrate dehydrogenase: W5S_2102. Alternatively: Isocitrate + NADP+ <=> 2-Oxoglutarate + CO2 + NADPH + H+ (R00267, EC 1.1.1.42). Catalysed by isocitrate dehydrogenase: W5S_2102.
4) 2-Oxoglutarate + Enzyme N6-(lipoyl)lysine => [Dihydrolipoyllysine-residue succinyltransferase] S-succinyldihydrolipoyllysine. 2-Oxoglutarate + Thiamin diphosphate <=> 3-Carboxy-1-hydroxypropyl-ThPP + CO2 (R00621, EC 1.2.4.2). Catalysed by 2-oxoglutarate dehydrogenase E1 component: W5S_3091. Then: 3-Carboxy-1-hydroxypropyl-ThPP + Enzyme N6-(lipoyl)lysine <=> [Dihydrolipoyllysine-residue succinyltransferase] S-succinyldihydrolipoyllysine + Thiamin diphosphate (R03316, EC 1.2.4.2). Catalysed by 2-oxoglutarate dehydrogenase E1 component: W5S_3091. Alternatively: 2-Oxoglutarate + Enzyme N6-(lipoyl)lysine <=> [Dihydrolipoyllysine-residue succinyltransferase] S-succinyldihydrolipoyllysine + CO2 (R01700, EC 1.2.4.2). Catalysed by 2-oxoglutarate dehydrogenase E1 component: W5S_3091.
5) [Dihydrolipoyllysine-residue succinyltransferase] S-succinyldihydrolipoyllysine <=> Succinyl-CoA + Enzyme N6-(dihydrolipoyl)lysine. Succinyl-CoA + Enzyme N6-(dihydrolipoyl)lysine <=> CoA + [Dihydrolipoyllysine-residue succinyltransferase] S-succinyldihydrolipoyllysine (R02570, EC 2.3.1.61). Catalysed by 2-oxoglutarate dehydrogenase E2 component (dihydrolipoamide succinyltransferase): W5S_3090.
6) Enzyme N6-(dihydrolipoyl)lysine <=> Enzyme N6-(lipoyl)lysine. Enzyme N6-(dihydrolipoyl)lysine + NAD+ <=> Enzyme N6-(lipoyl)lysine + NADH + H+ (R07618, EC 1.8.1.4). Catalysed by dihydrolipoyl dehydrogenase: W5S_3892.
7) Succinyl-CoA <=> Succinate. ATP + Succinate + CoA <=> ADP + Orthophosphate + Succinyl-CoA (R00405, EC 6.2.1.5). Catalysed by succinyl-CoA synthetase alpha subunit: W5S_3088; succinyl-CoA synthetase beta subunit: W5S_3089.
8) Succinate <=> Fumarate. Quinone + Succinate <=> Hydroquinone + Fumarate (R02164, EC 1.3.5.1). Catalysed by succinate dehydrogenase flavoprotein subunit: W5S_3093; succinate dehydrogenase iron-sulfur subunit: W5S_3092; succinate dehydrogenase cytochrome b subunit: W5S_3095; succinate dehydrogenase membrane anchor subunit: W5S_3094; succinate dehydrogenase flavoprotein subunit: W5S_4092; succinate dehydrogenase iron-sulfur subunit: W5S_4093; succinate dehydrogenase subunit C: W5S_4094; succinate dehydrogenase subunit D: W5S_4095.
9) Fumarate <=> (S)-Malate. (S)-Malate <=> Fumarate + H2O (R01082, EC 4.2.1.2). Catalysed by fumarate hydratase, class I: W5S_0916; fumarate hydratase, class II: W5S_2285.
10) (S)-Malate => Oxaloacetate. (S)-Malate + NAD+ <=> Oxaloacetate + NADH + H+ (R00342, EC 1.1.1.37). Catalysed by malate dehydrogenase: W5S_0689. Alternatively: (S)-Malate + Quinone <=> Oxaloacetate + Hydroquinone (R00361, EC 1.1.5.4). Catalysed by malate dehydrogenase (quinone): W5S_1322.

## Pyruvate oxidation, pyruvate => acetyl-CoA (module M00307, complete in this genome)
1) Pyruvate + Thiamin diphosphate => 2-(alpha-Hydroxyethyl)thiamine diphosphate. Pyruvate + Thiamin diphosphate <=> 2-(alpha-Hydroxyethyl)thiamine diphosphate + CO2 (R00014, EC 1.2.4.1). Catalysed by pyruvate dehydrogenase E1 component: W5S_3894.
2) 2-(alpha-Hydroxyethyl)thiamine diphosphate + Enzyme N6-(lipoyl)lysine <=> [Dihydrolipoyllysine-residue acetyltransferase] S-acetyldihydrolipoyllysine + Thiamin diphosphate (R03270, EC 1.2.4.1). Catalysed by pyruvate dehydrogenase E1 component: W5S_3894.
3) [Dihydrolipoyllysine-residue acetyltransferase] S-acetyldihydrolipoyllysine <=> Acetyl-CoA + Enzyme N6-(dihydrolipoyl)lysine. Acetyl-CoA + Enzyme N6-(dihydrolipoyl)lysine <=> CoA + [Dihydrolipoyllysine-residue acetyltransferase] S-acetyldihydrolipoyllysine (R02569, EC 2.3.1.12). Catalysed by pyruvate dehydrogenase E2 component (dihydrolipoyllysine-residue acetyltransferase): W5S_3893.
  Alternative to steps 1-3: Pyruvate => Acetyl-CoA. Pyruvate + CoA + NAD+ <=> Acetyl-CoA + CO2 + NADH + H+ (R00209, EC 1.2.1.104). Catalysed by pyruvate dehydrogenase E1 component: W5S_3894; dihydrolipoyl dehydrogenase: W5S_3892; pyruvate dehydrogenase E2 component (dihydrolipoyllysine-residue acetyltransferase): W5S_3893. Alternatively: 2 Reduced ferredoxin + Acetyl-CoA + CO2 + 2 H+ <=> 2 Oxidized ferredoxin + Pyruvate + CoA (R01196, EC 1.2.7.1). Catalysed by pyruvate-ferredoxin/flavodoxin oxidoreductase: W5S_0824. Alternatively: Pyruvate + CoA + Oxidized flavodoxin <=> Acetyl-CoA + CO2 + Reduced flavodoxin (R10866, EC 1.2.8.1). Catalysed by pyruvate-ferredoxin/flavodoxin oxidoreductase: W5S_0824.
4) Enzyme N6-(dihydrolipoyl)lysine <=> Enzyme N6-(lipoyl)lysine. Reaction R07618 (W5S_3892), as in step 6 of module M00009.

## Further reactions
  Oxaloacetate => Phosphoenolpyruvate. ATP + Oxaloacetate <=> ADP + Phosphoenolpyruvate + CO2 (R00341, EC 4.1.1.49). Catalysed by phosphoenolpyruvate carboxykinase (ATP): W5S_4232.

## Modules complete in this genome
  Citrate cycle, first carbon oxidation, oxaloacetate => 2-oxoglutarate (M00010)
  Citrate cycle, second carbon oxidation, 2-oxoglutarate => oxaloacetate (M00011)
  Gluconeogenesis, oxaloacetate => fructose-6P (M00003)
  Citrate cycle (TCA cycle, Krebs cycle) (M00009)
  Pyruvate oxidation, pyruvate => acetyl-CoA (M00307)
